fatty acid elongation -- saturated in an organism or community that the file does not name
Subsystem of DS_GAPFILLED (AmDeep/Metabolic-Modelling-Project), a genome-scale metabolic model of an organism or community that the file does not name. It holds 6 reactions.
The model file names no subsystems; reactions are grouped by the subsystem or pathway that their identifiers have in BiGG, VMH, KEGG or MetaCyc, so a group may be only a fragment of its pathway.

reaction | equation | compartment | EC | gene rule | PMID
rxn18935_d0: beta-hydroxybutyryl acyl carrier protein dehydrase_d0 | Beta-3-hydroxybutyryl-ACPs → H2O + Crotonyl-ACPs | d0 | 4.2.1.58 | - | -
rxn18936_d0: (3R)-3-hydroxyoctanoyl-[acyl-carrier protein] hydro-lyase (oct-2-enoyl-[acyl-carrier protein]-forming) | 3-Hydroxy-octanoyl-ACPs ⇌ H2O + (2E)-Octenoyl-[acp] | d0 | 4.2.1.59 | - | -
rxn25661_d0: 3-oxo-cis-vaccenoyl-[acyl-carrier protein] reductase | NADP + (R)-3-hydroxy-cis-vacc-11-enoyl-[acp] ⇌ NADPH + H+ + 3-oxo-cis-vaccenoyl-ACPs | d0 | 1.1.1.100 | - | -
rxn25662_d0: 3-hydroxy-cis-vaccenoyl-[acyl-carrier protein] dehydratase | (R)-3-hydroxy-cis-vacc-11-enoyl-[acp] → H2O + a ( 2-trans-11-cis)-octadeca-2,11-dienoyl-[acyl-carrier protein] | d0 | 4.2.1.61 | - | -
rxn25718_d0: 3-oxo-stearoyl-[acyl-carrier protein] reductase | NADP + O-(S-3R-hydroxyoctadecanoylpantetheine-4'-phosphoryl)-L-serine residue ⇌ NADPH + H+ + 3-Oxostearoyl-[acp] | d0 | 1.1.1.100 | - | -
rxn25719_d0: 3-hydroxystearoyl-[acyl-carrier protein] dehydratase | O-(S-3R-hydroxyoctadecanoylpantetheine-4'-phosphoryl)-L-serine residue ⇌ H2O + (2E)-Octadecenoyl-[acp] | d0 | 4.2.1.59 | - | -